Cholesterol metabolism in an organism or community that the file does not name
Subsystem of Ochrobactrum_A_rhizosphaerae_MAG_01_testmultiplegenomes (TheMEMOLab/SalmonMicrobialGenomeAtlas_SMGA), a genome-scale metabolic model of an organism or community that the file does not name. It holds 3 reactions and 3 genes.

1. Dimethylallyltranstransferase (DMATT), EC 2.5.1.1
   Dimethylallyl diphosphate + Isopentenyl diphosphate => Geranyl diphosphate + Diphosphate  (cytosol)

2. Geranyltranstransferase (GRTT), EC 2.5.1.10
   Geranyl diphosphate + Isopentenyl diphosphate => Farnesyl diphosphate + Diphosphate  (cytosol)
   Genes: Ochrobactrum_A_rhizosphaerae_MAG_01__testmultiplegenomes.RAST.CDS.2446

3. Farnesyltranstransferase (Trans, Trans, Cis-Geranylgeranyl Diphosphate-Generating) (FT), EC 2.5.1.-
   Farnesyl diphosphate + Isopentenyl diphosphate => Diphosphate + trans,trans,cis-Geranylgeranyl diphosphate  (cytosol)
   Genes: Ochrobactrum_A_rhizosphaerae_MAG_01__testmultiplegenomes.RAST.CDS.2979 or Ochrobactrum_A_rhizosphaerae_MAG_01__testmultiplegenomes.RAST.CDS.206